Path2Models BMID000000142212: Synthesis and degradation of ketone bodies
Organism: Staphylococcus aureus subsp. aureus 11819-97
2 reactions and 3 genes.
The model assigns no subsystems; reactions are grouped by the KEGG pathway of their KEGG reaction, so a group may be only a fragment of its pathway. Arrows are two-way because the pipeline did not curate directions.

1. acetyl-CoA:acetoacetyl-CoA C-acetyltransferase (thioester-hydrolysing, carboxymethyl-forming) (MNXR2982_i), EC 2.3.3.10, 4.1.3.5
   H(+) + CoA + (3S)-3-hydroxy-3-methylglutaryl-CoA(5-) <-> acetoacetyl-CoA(4-) + H2O + acetyl-CoA(4-)  (intracellular)
   Genes: MS7_2551

2. Acetyl-CoA:acetyl-CoA C-acetyltransferase (MNXR341_i), EC 2.3.1.16, 2.3.1.9
   CoA + acetoacetyl-CoA(4-) <-> 2 acetyl-CoA(4-)  (intracellular)
   Genes: MS7_0344 or MS7_0565

Genes: MS7_0344, MS7_0565, MS7_2551